Lactobacillus reuteri strain LR0 (Tjmoutinho/Lactobacillus): Pyruvate metabolism
Organism: Limosilactobacillus reuteri
9 reactions and 17 genes.
The model file names no subsystems; reactions are grouped by the subsystem or pathway that their identifiers have in BiGG, VMH, KEGG or MetaCyc, so a group may be only a fragment of its pathway.

- 2 Cytochrome c3+ + D-Lactate <=> Pyruvate + 2 H+ + 2 Cytochrome c2+ in the cytosol. (R)-Lactate:ferricytochrome-c 2-oxidoreductase (EC 1.1.2.4), encoded by 1598_._311_._peg_._1037 or 1598_._311_._peg_._1516 or 1598_._311_._peg_._228 or 1598_._311_._peg_._519.
- H2O + ATP + Pyruvate => Phosphate + AMP + Phosphoenolpyruvate + 3 H+ in the cytosol. ATP:pyruvate,water phosphotransferase (EC 2.7.9.2), encoded by 1598_._311_._peg_._166.
- NAD + D-Lactate <=> NADH + Pyruvate + H+ in the cytosol. (R)-Lactate:NAD+ oxidoreductase (EC 1.1.1.28), encoded by (1598_._311_._peg_._1037 or 1598_._311_._peg_._1516 or 1598_._311_._peg_._228 or 1598_._311_._peg_._519) or (1598_._311_._peg_._1037 or 1598_._311_._peg_._1516 or 1598_._311_._peg_._228 or 1598_._311_._peg_._519).
- 2 Cytochrome c3+ + L-Lactate <=> Pyruvate + 2 H+ + 2 Cytochrome c2+ in the cytosol. (S)-Lactate:ferricytochrome-c 2-oxidoreductase (EC 1.1.2.3), encoded by 1598_._311_._peg_._1316 or 1598_._311_._peg_._1853 or 1598_._311_._peg_._1938 or 1598_._311_._peg_._1975 or 1598_._311_._peg_._255 or 1598_._311_._peg_._373 or 1598_._311_._peg_._911.
- Oxaloacetate + H+ => CO2 + Pyruvate in the cytosol. oxaloacetate carboxy-lyase (pyruvate-forming) (EC 1.1.1.38, 1.1.1.40, 4.1.1.112), encoded by 1598_._311_._peg_._1860.
- NAD + L-Malate => NADH + CO2 + Pyruvate in the cytosol. (S)-malate:NAD+ oxidoreductase (decarboxylating) (EC 1.1.1.38, 1.1.1.39), encoded by 1598_._311_._peg_._914.
- PPi + Acetate <=> Phosphate + Acetylphosphate in the cytosol. diphosphate:acetate phosphotransferase (EC 2.7.2.12), encoded by 1598_._311_._peg_._689.
- NADP + L-Malate => NADPH + CO2 + Pyruvate in the cytosol. (S)-Malate:NADP+ oxidoreductase(oxaloacetate-decarboxylating) (EC 1.1.1.40), encoded by 1598_._311_._peg_._908.
- L-Lactate <=> Formate + Acetaldehyde in the cytosol. (S)-lactate acetaldehyde-lyase (formate-forming) (EC 4.1.2.36), encoded by 1598_._311_._peg_._477.